# Carbon metabolism - Natronorubrum daqingense
KEGG pathway hda01200
Organism: Natronorubrum daqingense (Prokaryotes > Archaea > Methanobacteriota > Natronorubrum)
Derived from the reference map by orthology, which does not show that the pathway is active here.
Class: Pathway map

Carbon metabolism is the most basic aspect of life. This map presents an overall view of central carbon metabolism, where the number of carbons is shown for each compound denoted by a circle, excluding a cofactor (CoA, CoM, THF, or THMPT) that is replaced by an asterisk. The map contains carbon utilization pathways of glycolysis (map00010), pentose phosphate pathway (map00030), and citrate cycle (map00020), and six known carbon fixation pathways (map00710 and map00720) as well as some pathways of methane metabolism (map00680). The six carbon fixation pathways are: (1) reductive pentose phosphate cycle (Calvin cycle) in plants and cyanobacteria that perform oxygenic photosynthesis, (2) reductive citrate cycle in photosynthetic green sulfur bacteria and some chemolithoautotrophs, (3) 3-hydroxypropionate bi-cycle in photosynthetic green nonsulfur bacteria, two variants of 4-hydroxybutyrate pathways in Crenarchaeota called (4) hydroxypropionate-hydroxybutyrate cycle and (5) dicarboxylate-hydroxybutyrate cycle, and (6) reductive acetyl-CoA pathway in methanogenic bacteria.

Citrate cycle (TCA cycle, Krebs cycle) (module M00009, complete in this genome)
1. Acetyl-CoA + Oxaloacetate <=> Citrate. Citrate + CoA <=> Acetyl-CoA + H2O + Oxaloacetate (R00351, EC 2.3.3.5). Catalysed by 2-methylcitrate synthase: BB347_10075.
2. Citrate => Isocitrate. Citrate <=> cis-Aconitate + H2O (R01325, EC 4.2.1.3). Catalysed by aconitate hydratase A / 2-methylisocitrate dehydratase: BB347_04390, BB347_16255. Then: Isocitrate <=> cis-Aconitate + H2O (R01900, EC 4.2.1.3). Catalysed by aconitate hydratase A / 2-methylisocitrate dehydratase: BB347_04390, BB347_16255. Alternatively: Citrate <=> Isocitrate (R01324, EC 4.2.1.3). Catalysed by aconitate hydratase A / 2-methylisocitrate dehydratase: BB347_04390, BB347_16255.
3. Isocitrate => 2-Oxoglutarate. Isocitrate + NADP+ <=> Oxalosuccinate + NADPH + H+ (R01899, EC 1.1.1.42). Catalysed by isocitrate dehydrogenase: BB347_11210. Then: Oxalosuccinate <=> 2-Oxoglutarate + CO2 (R00268, EC 1.1.1.42). Catalysed by isocitrate dehydrogenase: BB347_11210. Alternatively: Isocitrate + NADP+ <=> 2-Oxoglutarate + CO2 + NADPH + H+ (R00267, EC 1.1.1.42). Catalysed by isocitrate dehydrogenase: BB347_11210.
4. 2-Oxoglutarate + Enzyme N6-(lipoyl)lysine => [Dihydrolipoyllysine-residue succinyltransferase] S-succinyldihydrolipoyllysine. Reaction R00621 then R03316 or R01700. No gene is listed for this step.
5. [Dihydrolipoyllysine-residue succinyltransferase] S-succinyldihydrolipoyllysine => Succinyl-CoA + Enzyme N6-(dihydrolipoyl)lysine. Reaction R02570. No gene is listed for this step.
6. Enzyme N6-(dihydrolipoyl)lysine => Enzyme N6-(lipoyl)lysine. Enzyme N6-(dihydrolipoyl)lysine + NAD+ <=> Enzyme N6-(lipoyl)lysine + NADH + H+ (R07618, EC 1.8.1.4). Catalysed by dihydrolipoyl dehydrogenase: BB347_13020.
- Alternative to steps 4-5: 2-Oxoglutarate <=> Succinyl-CoA. 2 Reduced ferredoxin + Succinyl-CoA + CO2 + 2 H+ <=> 2 Oxidized ferredoxin + 2-Oxoglutarate + CoA (R01197, EC 1.2.7.11, 1.2.7.3). Catalysed by 2-oxoglutarate/2-oxoacid ferredoxin oxidoreductase subunit alpha: BB347_05920; 2-oxoglutarate/2-oxoacid ferredoxin oxidoreductase subunit beta: BB347_05925.
7. Succinyl-CoA <=> Succinate. ATP + Succinate + CoA <=> ADP + Orthophosphate + Succinyl-CoA (R00405, EC 6.2.1.5). Catalysed by succinyl-CoA synthetase alpha subunit: BB347_05585; succinyl-CoA synthetase beta subunit: BB347_05580. Alternatively: Succinyl-CoA + Acetate <=> Acetyl-CoA + Succinate (R10343, EC 2.8.3.18). Catalysed by succinyl-CoA:acetate CoA-transferase: BB347_13350.
8. Succinate <=> Fumarate. Quinone + Succinate <=> Hydroquinone + Fumarate (R02164, EC 1.3.5.1). Catalysed by succinate dehydrogenase flavoprotein subunit: BB347_01745; succinate dehydrogenase iron-sulfur subunit: BB347_01740; succinate dehydrogenase cytochrome b subunit: BB347_01730; succinate dehydrogenase membrane anchor subunit: BB347_01735.
9. Fumarate <=> (S)-Malate. (S)-Malate <=> Fumarate + H2O (R01082, EC 4.2.1.2). Catalysed by fumarate hydratase, class II: aspA (BB347_04905).
10. (S)-Malate <=> Oxaloacetate. (S)-Malate + NAD+ <=> Oxaloacetate + NADH + H+ (R00342, EC 1.1.1.37). Catalysed by malate dehydrogenase: BB347_05770, BB347_13810.

Glycolysis, core module involving three-carbon compounds (module M00002, complete in this genome)
1. Glycerone phosphate <=> D-Glyceraldehyde 3-phosphate. D-Glyceraldehyde 3-phosphate <=> Glycerone phosphate (R01015, EC 5.3.1.1). Catalysed by triosephosphate isomerase (TIM): BB347_05275.
2. D-Glyceraldehyde 3-phosphate <=> 3-Phospho-D-glyceroyl phosphate. D-Glyceraldehyde 3-phosphate + Orthophosphate + NAD+ <=> 3-Phospho-D-glyceroyl phosphate + NADH + H+ (R01061, EC 1.2.1.59). Catalysed by glyceraldehyde-3-phosphate dehydrogenase (NAD(P)+) (phosphorylating): BB347_12400. Alternatively: D-Glyceraldehyde 3-phosphate + Orthophosphate + NADP+ <=> 3-Phospho-D-glyceroyl phosphate + NADPH + H+ (R01063, EC 1.2.1.59). Catalysed by glyceraldehyde-3-phosphate dehydrogenase (NAD(P)+) (phosphorylating): BB347_12400.
3. 3-Phospho-D-glyceroyl phosphate <=> 3-Phospho-D-glycerate. ATP + 3-Phospho-D-glycerate <=> ADP + 3-Phospho-D-glyceroyl phosphate (R01512, EC 2.7.2.3). Catalysed by phosphoglycerate kinase: BB347_04090.
4. 3-Phospho-D-glycerate <=> 2-Phospho-D-glycerate. 2-Phospho-D-glycerate <=> 3-Phospho-D-glycerate (R01518, EC 5.4.2.12). Catalysed by 2,3-bisphosphoglycerate-independent phosphoglycerate mutase: BB347_10850.
5. 2-Phospho-D-glycerate <=> Phosphoenolpyruvate. 2-Phospho-D-glycerate <=> Phosphoenolpyruvate + H2O (R00658, EC 4.2.1.11). Catalysed by enolase 1/2/3: BB347_07580.
6. Phosphoenolpyruvate => Pyruvate. ATP + Pyruvate <=> ADP + Phosphoenolpyruvate (R00200, EC 2.7.1.40). Catalysed by pyruvate kinase: BB347_01070.

Glycine cleavage system (module M00621, complete in this genome)
1. Glycine + Lipoylprotein <=> [Protein]-S8-aminomethyldihydrolipoyllysine + CO2 (R03425, EC 1.4.4.2). Catalysed by glycine cleavage system P protein (glycine dehydrogenase) subunit 1: BB347_06975; glycine cleavage system P protein (glycine dehydrogenase) subunit 2: BB347_06980.
2. [Protein]-S8-aminomethyldihydrolipoyllysine + Tetrahydrofolate <=> Dihydrolipoylprotein + 5,10-Methylenetetrahydrofolate + Ammonia (R04125, EC 2.1.2.10). Catalysed by glycine cleavage system T protein (aminomethyltransferase): BB347_05675, BB347_15885.
3. Dihydrolipoylprotein => Lipoylprotein. Dihydrolipoylprotein + NAD+ <=> Lipoylprotein + NADH + H+ (R03815, EC 1.8.1.4). Catalysed by dihydrolipoyl dehydrogenase: BB347_13020.
4. From the substrate of step 2: Glycine + Tetrahydrofolate => Ammonia + 5,10-Methylenetetrahydrofolate. Glycine + Tetrahydrofolate + NAD+ <=> 5,10-Methylenetetrahydrofolate + Ammonia + CO2 + NADH + H+ (R01221, EC 1.4.1.27). Catalysed by glycine cleavage system P protein (glycine dehydrogenase) subunit 1: BB347_06975; glycine cleavage system P protein (glycine dehydrogenase) subunit 2: BB347_06980; dihydrolipoyl dehydrogenase: BB347_13020; glycine cleavage system T protein (aminomethyltransferase): BB347_05675, BB347_15885; glycine cleavage system H protein: BB347_05670.

Propanoyl-CoA metabolism, propanoyl-CoA => succinyl-CoA (module M00741, complete in this genome)
1. Propanoyl-CoA => (S)-Methylmalonyl-CoA. ATP + Propanoyl-CoA + HCO3- <=> ADP + Orthophosphate + (S)-Methylmalonyl-CoA (R01859, EC 6.4.1.3). Catalysed by acetyl-CoA/propionyl-CoA/long-chain acyl-CoA carboxylase, biotin carboxylase, biotin carboxyl carrier protein: BB347_04550; acetyl-CoA/propionyl-CoA carboxylase carboxyl transferase subunit: BB347_04580; acetyl-CoA/propionyl-CoA carboxylase, PccX subunit: BB347_04575.
2. (S)-Methylmalonyl-CoA => (R)-Methylmalonyl-CoA. (R)-Methylmalonyl-CoA <=> (S)-Methylmalonyl-CoA (R02765, EC 5.1.99.1). Catalysed by methylmalonyl-CoA/ethylmalonyl-CoA epimerase: BB347_05905.
3. (R)-Methylmalonyl-CoA <=> Succinyl-CoA (R00833, EC 5.4.99.2). Catalysed by methylmalonyl-CoA mutase, N-terminal domain: BB347_03070, BB347_05900; methylmalonyl-CoA mutase, C-terminal domain: BB347_01370.

Cysteine biosynthesis, serine => cysteine (module M00021, complete in this genome)
1. L-Serine => O-Acetyl-L-serine. L-Serine + Acetyl-CoA <=> O-Acetyl-L-serine + CoA (R00586, EC 2.3.1.30). Catalysed by serine O-acetyltransferase: BB347_13860.
2. O-Acetyl-L-serine + Hydrogen sulfide => L-Cysteine. O-Acetyl-L-serine + Hydrogen sulfide <=> L-Cysteine + Acetate (R00897, EC 2.5.1.47). Catalysed by cysteine synthase: BB347_04360.

Dicarboxylate-hydroxybutyrate cycle (module M00374, partly present)
1. Acetyl-CoA <=> Pyruvate. 2 Reduced ferredoxin + Acetyl-CoA + CO2 + 2 H+ <=> 2 Oxidized ferredoxin + Pyruvate + CoA (R01196, EC 1.2.7.1, 1.2.7.11). Catalysed by pyruvate ferredoxin oxidoreductase alpha subunit: BB347_01985; pyruvate ferredoxin oxidoreductase beta subunit: BB347_01980; 2-oxoglutarate/2-oxoacid ferredoxin oxidoreductase subunit alpha: BB347_05920; 2-oxoglutarate/2-oxoacid ferredoxin oxidoreductase subunit beta: BB347_05925.
2. Pyruvate => Phosphoenolpyruvate. ATP + Pyruvate + H2O <=> AMP + Phosphoenolpyruvate + Orthophosphate (R00199, EC 2.7.9.2). Catalysed by pyruvate, water dikinase: BB347_01040.
3. Phosphoenolpyruvate => Oxaloacetate. Orthophosphate + Oxaloacetate <=> H2O + Phosphoenolpyruvate + CO2 (R00345, EC 4.1.1.31). Catalysed by phosphoenolpyruvate carboxylase: BB347_07810.
4. Oxaloacetate <=> (S)-Malate. Reaction R00342 (BB347_05770, BB347_13810), as in step 10 of module M00009.
5. (S)-Malate <=> Fumarate. Reaction R01082 (aspA), as in step 9 of module M00009.
6. Fumarate <=> Succinate. Reaction R02164 (BB347_01745, BB347_01740, BB347_01730, BB347_01735), as in step 8 of module M00009.
7. Succinate <=> Succinyl-CoA. Reaction R00405 (BB347_05585, BB347_05580), as in step 7 of module M00009.
8. Succinyl-CoA => Succinate semialdehyde. Reaction R09280. No gene is listed for this step.
9. Succinate semialdehyde <=> 4-Hydroxybutanoic acid. Reaction R09281. No gene is listed for this step.
10. 4-Hydroxybutanoic acid => 4-Hydroxybutyryl-CoA. Reaction R09279. No gene is listed for this step.
11. 4-Hydroxybutyryl-CoA <=> Crotonoyl-CoA. Reaction R10782. No gene is listed for this step.
12. Crotonoyl-CoA <=> (S)-3-Hydroxybutanoyl-CoA. (S)-3-Hydroxybutanoyl-CoA <=> Crotonoyl-CoA + H2O (R03026, EC 4.2.1.150, 4.2.1.17). Catalysed by short-chain-enoyl-CoA hydratase: BB347_11400, BB347_14525, BB347_14695; enoyl-CoA hydratase / 3-hydroxyacyl-CoA dehydrogenase: BB347_01645, BB347_09135, BB347_11380.
13. (S)-3-Hydroxybutanoyl-CoA <=> Acetoacetyl-CoA. (S)-3-Hydroxybutanoyl-CoA + NAD+ <=> Acetoacetyl-CoA + NADH + H+ (R01975, EC 1.1.1.35). Catalysed by enoyl-CoA hydratase / 3-hydroxyacyl-CoA dehydrogenase: BB347_01645, BB347_09135, BB347_11380.
14. Acetoacetyl-CoA <=> Acetyl-CoA. 2 Acetyl-CoA <=> CoA + Acetoacetyl-CoA (R00238, EC 2.3.1.9). Catalysed by acetyl-CoA C-acetyltransferase: BB347_01335, BB347_04515, BB347_05310, BB347_11390, BB347_11570, BB347_14565.

Glycolysis (Embden-Meyerhof pathway), glucose => pyruvate (module M00001, partly present)
1. alpha-D-Glucose => alpha-D-Glucose 6-phosphate. ATP + alpha-D-Glucose <=> ADP + alpha-D-Glucose 6-phosphate (R01786, EC 2.7.1.2). Catalysed by glucokinase: BB347_10270.
2. alpha-D-Glucose 6-phosphate <=> D-Fructose 6-phosphate (R13199, EC 5.3.1.9). Catalysed by glucose-6-phosphate isomerase: BB347_00810.
3. D-Fructose 6-phosphate => D-Fructose 1,6-bisphosphate. Reaction R00756 or R05805. No gene is listed for this step.
4. D-Fructose 1,6-bisphosphate <=> Glycerone phosphate + D-Glyceraldehyde 3-phosphate (R01068, EC 4.1.2.13). Catalysed by fructose-bisphosphate aldolase, class I: BB347_02715; fructose-bisphosphate aldolase / 2-amino-3,7-dideoxy-D-threo-hept-6-ulosonate synthase: BB347_01155.
5. Glycerone phosphate <=> D-Glyceraldehyde 3-phosphate. Reaction R01015 (BB347_05275), as in step 1 of module M00002.
6. D-Glyceraldehyde 3-phosphate <=> 3-Phospho-D-glyceroyl phosphate. Reaction R01061 (BB347_12400), as in step 2 of module M00002. Alternatively: Reaction R01063 (BB347_12400), as in step 2 of module M00002.
7. 3-Phospho-D-glyceroyl phosphate <=> 3-Phospho-D-glycerate. Reaction R01512 (BB347_04090), as in step 3 of module M00002.
8. 3-Phospho-D-glycerate <=> 2-Phospho-D-glycerate. Reaction R01518 (BB347_10850), as in step 4 of module M00002.
9. 2-Phospho-D-glycerate <=> Phosphoenolpyruvate. Reaction R00658 (BB347_07580), as in step 5 of module M00002.
10. Phosphoenolpyruvate => Pyruvate. Reaction R00200 (BB347_01070), as in step 6 of module M00002.

Methylaspartate cycle (module M00740, partly present)
1. Oxaloacetate + Acetyl-CoA <=> Citrate. Reaction R00351 (BB347_10075), as in step 1 of module M00009.
2. Citrate => cis-Aconitate. Reaction R01325 (BB347_04390, BB347_16255), as in step 2 of module M00009.
3. cis-Aconitate => Isocitrate. Reaction R01900 (BB347_04390, BB347_16255), as in step 2 of module M00009.
4. Isocitrate => Oxalosuccinate. Reaction R01899 (BB347_11210), as in step 3 of module M00009.
5. Oxalosuccinate => 2-Oxoglutarate. Reaction R00268 (BB347_11210), as in step 3 of module M00009.
6. 2-Oxoglutarate <=> L-Glutamate. L-Glutamate + NADP+ + H2O <=> 2-Oxoglutarate + Ammonia + NADPH + H+ (R00248, EC 1.4.1.3). Catalysed by glutamate dehydrogenase (NAD(P)+): BB347_02660, BB347_08895, BB347_09665.
7. L-Glutamate => L-threo-3-Methylaspartate. L-threo-3-Methylaspartate <=> L-Glutamate (R00262, EC 5.4.99.1). Catalysed by methylaspartate mutase sigma subunit: BB347_04030, BB347_09595; methylaspartate mutase epsilon subunit: BB347_04025.
8. L-threo-3-Methylaspartate => Mesaconate. L-threo-3-Methylaspartate <=> Mesaconate + Ammonia (R03696, EC 4.3.1.2). Catalysed by methylaspartate ammonia-lyase: BB347_04020.
9. Mesaconate => 2-Methylfumaryl-CoA. Succinyl-CoA + Mesaconate <=> Succinate + 2-Methylfumaryl-CoA (R10904, EC 2.8.3.26). Catalysed by succinyl-CoA:mesaconate CoA transferase: BB347_04035.
10. 2-Methylfumaryl-CoA <=> L-erythro-3-Methylmalyl-CoA. L-erythro-3-Methylmalyl-CoA <=> 2-Methylfumaryl-CoA + H2O (R05076, EC 4.2.1.148). Catalysed by 2-methylfumaryl-CoA hydratase: BB347_04015.
11. L-erythro-3-Methylmalyl-CoA <=> Glyoxylate. Propanoyl-CoA + Glyoxylate <=> L-erythro-3-Methylmalyl-CoA (R00934, EC 4.1.3.24). Catalysed by beta-methylmalyl-CoA/(S)-malyl-CoA lyase: BB347_04010.
12. Glyoxylate + Acetyl-CoA <=> L-Malyl-CoA. Reaction R00473. No gene is listed for this step.
13. L-Malyl-CoA => (S)-Malate. Reaction R10612. No gene is listed for this step.
14. (S)-Malate <=> Oxaloacetate. Reaction R00342 (BB347_05770, BB347_13810), as in step 10 of module M00009.

Formaldehyde assimilation, serine pathway (module M00346, partly present)
1. Glycine => L-Serine. 5,10-Methylenetetrahydrofolate + Glycine + H2O <=> Tetrahydrofolate + L-Serine (R00945, EC 2.1.2.1). Catalysed by glycine hydroxymethyltransferase: BB347_04465.
2. L-Serine => Hydroxypyruvate. L-Serine + Glyoxylate <=> Hydroxypyruvate + Glycine (R00588, EC 2.6.1.45). Catalysed by alanine-glyoxylate transaminase / serine-glyoxylate transaminase / serine-pyruvate transaminase: BB347_05115.
3. Hydroxypyruvate => D-Glycerate. Reaction R01388. No gene is listed for this step.
4. D-Glycerate => 2-Phospho-D-glycerate. D-Glycerate + ATP <=> 2-Phospho-D-glycerate + ADP (R08572, EC 2.7.1.165). Catalysed by glycerate 2-kinase: BB347_08265.
5. 2-Phospho-D-glycerate <=> Phosphoenolpyruvate. Reaction R00658 (BB347_07580), as in step 5 of module M00002.
6. Phosphoenolpyruvate => Oxaloacetate. Reaction R00345 (BB347_07810), as in step 3 of module M00374.
7. Oxaloacetate <=> (S)-Malate. Reaction R00342 (BB347_05770, BB347_13810), as in step 10 of module M00009.
8. (S)-Malate => L-Malyl-CoA. Reaction R01256. No gene is listed for this step.
9. L-Malyl-CoA <=> Glyoxylate. Reaction R00473. No gene is listed for this step.
10. Glyoxylate => Glycine. Reaction R00588 (BB347_05115), as in step 2 of module M00346.

Semi-phosphorylative Entner-Doudoroff pathway, gluconate => glycerate-3P (module M00308, partly present)
1. D-Gluconic acid => 2-Dehydro-3-deoxy-D-gluconate. D-Gluconic acid <=> 2-Dehydro-3-deoxy-D-gluconate + H2O (R01538, EC 4.2.1.140). Catalysed by gluconate/galactonate dehydratase: BB347_08605, BB347_14430, BB347_14735.
2. 2-Dehydro-3-deoxy-D-gluconate => 2-Dehydro-3-deoxy-6-phospho-D-gluconate. ATP + 2-Dehydro-3-deoxy-D-gluconate <=> ADP + 2-Dehydro-3-deoxy-6-phospho-D-gluconate (R01541, EC 2.7.1.178). Catalysed by 2-dehydro-3-deoxyglucono/galactono-kinase: BB347_10110.
3. 2-Dehydro-3-deoxy-6-phospho-D-gluconate <=> D-Glyceraldehyde 3-phosphate + Pyruvate. Reaction R05605. No gene is listed for this step.
4. D-Glyceraldehyde 3-phosphate <=> 3-Phospho-D-glyceroyl phosphate. Reaction R01061 (BB347_12400), as in step 2 of module M00002. Alternatively: Reaction R01063 (BB347_12400), as in step 2 of module M00002.
5. 3-Phospho-D-glyceroyl phosphate <=> 3-Phospho-D-glycerate. Reaction R01512 (BB347_04090), as in step 3 of module M00002.

Semi-phosphorylative Entner-Doudoroff pathway, gluconate/galactonate => glycerate-3P (module M00633, partly present)
1. D-Gluconic acid => 2-Dehydro-3-deoxy-D-gluconate. Reaction R01538 (BB347_08605, BB347_14430, BB347_14735), as in step 1 of module M00308.
2. 2-Dehydro-3-deoxy-D-gluconate => 2-Dehydro-3-deoxy-6-phospho-D-gluconate. Reaction R01541 (BB347_10110), as in step 2 of module M00308.
3. 2-Dehydro-3-deoxy-6-phospho-D-gluconate <=> D-Glyceraldehyde 3-phosphate + Pyruvate. Reaction R05605. No gene is listed for this step.
4. New starting compound: D-Galactonate => 2-Dehydro-3-deoxy-D-galactonate. D-Galactonate <=> 2-Dehydro-3-deoxy-D-galactonate + H2O (R03033, EC 4.2.1.140). Catalysed by gluconate/galactonate dehydratase: BB347_08605, BB347_14430, BB347_14735.
5. 2-Dehydro-3-deoxy-D-galactonate => 2-Dehydro-3-deoxy-6-phospho-D-galactonate. Reaction R03387. No gene is listed for this step.
6. 2-Dehydro-3-deoxy-6-phospho-D-galactonate => D-Glyceraldehyde 3-phosphate. Reaction R01064. No gene is listed for this step.
7. D-Glyceraldehyde 3-phosphate => 3-Phospho-D-glycerate. D-Glyceraldehyde 3-phosphate + NADP+ + H2O <=> 3-Phospho-D-glycerate + NADPH + H+ (R01058, EC 1.2.1.90). Catalysed by glyceraldehyde-3-phosphate dehydrogenase [NAD(P)+]: BB347_04210. Alternatively: D-Glyceraldehyde 3-phosphate + NAD+ + H2O <=> 3-Phospho-D-glycerate + NADH + H+ (R10860, EC 1.2.1.90). Catalysed by glyceraldehyde-3-phosphate dehydrogenase [NAD(P)+]: BB347_04210.

Pentose phosphate pathway, oxidative phase, glucose-6P => ribulose-5P (module M00006, partly present)
1. beta-D-Glucose 6-phosphate => D-Glucono-1,5-lactone 6-phosphate. beta-D-Glucose 6-phosphate + NAD+ <=> D-Glucono-1,5-lactone 6-phosphate + NADH + H+ (R10907, EC 1.1.1.388). Catalysed by NAD+ dependent glucose-6-phosphate dehydrogenase: BB347_12925.
2. D-Glucono-1,5-lactone 6-phosphate => 6-Phospho-D-gluconate. Reaction R02035. No gene is listed for this step.
3. 6-Phospho-D-gluconate => D-Ribulose 5-phosphate. 6-Phospho-D-gluconate + NADP+ <=> D-Ribulose 5-phosphate + CO2 + NADPH + H+ (R01528, EC 1.1.1.44). Catalysed by 6-phosphogluconate dehydrogenase: BB347_16230. Alternatively: 6-Phospho-D-gluconate + NAD+ <=> D-Ribulose 5-phosphate + CO2 + NADH + H+ (R10221, EC 1.1.1.343). Catalysed by 6-phosphogluconate dehydrogenase: BB347_16230.

Serine biosynthesis, glycerate-3P => serine (module M00020, partly present)
1. 3-Phospho-D-glycerate => 3-Phosphonooxypyruvate. 3-Phospho-D-glycerate + NAD+ <=> 3-Phosphonooxypyruvate + NADH + H+ (R01513, EC 1.1.1.95). Catalysed by D-3-phosphoglycerate dehydrogenase / 2-oxoglutarate reductase: BB347_14285, BB347_14740, BB347_14765.
2. 3-Phosphonooxypyruvate => O-Phospho-L-serine. Reaction R04173. No gene is listed for this step.
3. O-Phospho-L-serine => L-Serine. O-Phospho-L-serine + H2O <=> L-Serine + Orthophosphate (R00582, EC 3.1.3.3). Catalysed by phosphoserine phosphatase: BB347_14265.

Further reactions
- Acetyl-CoA => Malonyl-CoA. ATP + Acetyl-CoA + HCO3- <=> ADP + Orthophosphate + Malonyl-CoA (R00742, EC 6.4.1.2). Catalysed by acetyl-CoA/propionyl-CoA/long-chain acyl-CoA carboxylase, biotin carboxylase, biotin carboxyl carrier protein: BB347_04550; acetyl-CoA/propionyl-CoA carboxylase carboxyl transferase subunit: BB347_04580; acetyl-CoA/propionyl-CoA carboxylase, PccX subunit: BB347_04575.
- (R)-3-Hydroxybutanoyl-CoA <=> Crotonoyl-CoA. (R)-3-Hydroxybutanoyl-CoA <=> Crotonoyl-CoA + H2O (R03027, EC 4.2.1.55). Catalysed by 3-hydroxybutyryl-CoA dehydratase: BB347_07990.
- (2S)-Ethylmalonyl-CoA <=> (2R)-Ethylmalonyl-CoA (R09979, EC 5.1.99.1). Catalysed by methylmalonyl-CoA/ethylmalonyl-CoA epimerase: BB347_05905.
- D-Fructose 1,6-bisphosphate => D-Fructose 6-phosphate. D-Fructose 1,6-bisphosphate + H2O <=> D-Fructose 6-phosphate + Orthophosphate (R00762, EC 3.1.3.11). Catalysed by fructose-1,6-bisphosphatase I: BB347_02710.
- D-Erythrose 4-phosphate + Glycerone phosphate => Sedoheptulose 1,7-bisphosphate. Sedoheptulose 1,7-bisphosphate <=> Glycerone phosphate + D-Erythrose 4-phosphate (R01829, EC 4.1.2.13). Catalysed by fructose-bisphosphate aldolase, class I: BB347_02715.
- D-Ribose 5-phosphate <=> D-Ribulose 5-phosphate (R01056, EC 5.3.1.6). Catalysed by ribose 5-phosphate isomerase A: BB347_13965.
- Hydrogen peroxide => Oxygen. 2 Hydrogen peroxide <=> Oxygen + 2 H2O (R00009, EC 1.11.1.6). Catalysed by catalase: BB347_06100.
- Glyoxylate + L-Glutamate => 2-Oxoglutarate + Glycine. Glycine + 2-Oxoglutarate <=> Glyoxylate + L-Glutamate (R00372, EC 2.6.1.44). Catalysed by alanine-glyoxylate transaminase / serine-glyoxylate transaminase / serine-pyruvate transaminase: BB347_05115.
- Glyoxylate => Glycine. L-Alanine + Glyoxylate <=> Pyruvate + Glycine (R00369, EC 2.6.1.44). Catalysed by alanine-glyoxylate transaminase / serine-glyoxylate transaminase / serine-pyruvate transaminase: BB347_05115.
- 5-Formyl-5,6,7,8-tetrahydromethanopterin <=> 5,10-Methenyltetrahydromethanopterin. 5,10-Methenyltetrahydromethanopterin + H2O <=> 5-Formyl-5,6,7,8-tetrahydromethanopterin + H+ (R03464, EC 3.5.4.27). Catalysed by methenyltetrahydromethanopterin cyclohydrolase: BB347_06500.
- 5,10-Methylenetetrahydromethanopterin => 5-Methyl-5,6,7,8-tetrahydromethanopterin. 5,10-Methylenetetrahydromethanopterin + Reduced coenzyme F420 <=> 5-Methyl-5,6,7,8-tetrahydromethanopterin + Coenzyme F420 (R04464, EC 1.5.98.2). Catalysed by 5,10-methylenetetrahydromethanopterin reductase: BB347_11940.
- Acetate => Acetyl-CoA. ATP + Acetate + CoA <=> AMP + Diphosphate + Acetyl-CoA (R00235, EC 6.2.1.1). Catalysed by acetyl-CoA synthetase: BB347_02445, BB347_03515, BB347_03525, BB347_06135, BB347_11490, BB347_11555, BB347_14025.
- 10-Formyltetrahydrofolate => 5,10-Methenyltetrahydrofolate. 5,10-Methenyltetrahydrofolate + H2O <=> 10-Formyltetrahydrofolate + H+ (R01655, EC 3.5.4.9). Catalysed by methylenetetrahydrofolate dehydrogenase (NADP+) / methenyltetrahydrofolate cyclohydrolase: BB347_04455.
- 5,10-Methenyltetrahydrofolate => 5,10-Methylenetetrahydrofolate. 5,10-Methylenetetrahydrofolate + NADP+ <=> 5,10-Methenyltetrahydrofolate + NADPH (R01220, EC 1.5.1.5). Catalysed by methylenetetrahydrofolate dehydrogenase (NADP+) / methenyltetrahydrofolate cyclohydrolase: BB347_04455.
- 3-Oxopropanoate => Acetyl-CoA. 3-Oxopropanoate + CoA + NAD+ <=> Acetyl-CoA + CO2 + NADH + H+ (R00705, EC 1.2.1.18, 1.2.1.27). Catalysed by malonate-semialdehyde dehydrogenase (acetylating) / methylmalonate-semialdehyde dehydrogenase: BB347_14640.
- 3-Oxopropanoate => Acetyl-CoA. 3-Oxopropanoate + CoA + NADP+ <=> Acetyl-CoA + CO2 + NADPH + H+ (R00706, EC 1.2.1.18). Catalysed by malonate-semialdehyde dehydrogenase (acetylating) / methylmalonate-semialdehyde dehydrogenase: BB347_14640.
- Oxaloacetate => Phosphoenolpyruvate. ATP + Oxaloacetate <=> ADP + Phosphoenolpyruvate + CO2 (R00341, EC 4.1.1.49). Catalysed by phosphoenolpyruvate carboxykinase (ATP): BB347_03750.
- (S)-Malate <=> Pyruvate + CO2. (S)-Malate + NADP+ <=> Pyruvate + CO2 + NADPH + H+ (R00216, EC 1.1.1.40). Catalysed by malate dehydrogenase (oxaloacetate-decarboxylating)(NADP+): BB347_05390, BB347_07890.
- D-Ribose 5-phosphate <=> 5-Phospho-alpha-D-ribose 1-diphosphate. ATP + D-Ribose 5-phosphate <=> AMP + 5-Phospho-alpha-D-ribose 1-diphosphate (R01049, EC 2.7.6.1). Catalysed by ribose-phosphate pyrophosphokinase: BB347_14335.
- (Z)-But-2-ene-1,2,3-tricarboxylate <=> (2S,3R)-3-Hydroxybutane-1,2,3-tricarboxylate. (2S,3R)-3-Hydroxybutane-1,2,3-tricarboxylate <=> (Z)-But-2-ene-1,2,3-tricarboxylate + H2O (R04425, EC 4.2.1.99). Catalysed by aconitate hydratase A / 2-methylisocitrate dehydratase: BB347_04390, BB347_16255.
- D-Glyceraldehyde => D-Glycerate. D-Glyceraldehyde + H2O + Oxidized ferredoxin <=> D-Glycerate + H+ + Reduced ferredoxin (R08571, EC 1.2.7.5). Catalysed by aldehyde:ferredoxin oxidoreductase: BB347_00545, BB347_05875, BB347_10545, BB347_12275.
- Pyruvate => Acetyl-CoA. Pyruvate + CoA + NAD+ <=> Acetyl-CoA + CO2 + NADH + H+ (R00209, EC 1.2.1.104). Catalysed by pyruvate dehydrogenase E1 component subunit alpha: BB347_09995, BB347_13035; pyruvate dehydrogenase E1 component subunit beta: BB347_13030; dihydrolipoyl dehydrogenase: BB347_13020; pyruvate dehydrogenase E2 component (dihydrolipoyllysine-residue acetyltransferase): BB347_13025.
- (S)-3-Hydroxybutanoyl-CoA <=> Acetoacetyl-CoA. (S)-3-Hydroxybutanoyl-CoA + NADP+ <=> Acetoacetyl-CoA + NADPH + H+ (R01976, EC 1.1.1.157). Catalysed by 3-hydroxybutyryl-CoA dehydrogenase: BB347_02725, BB347_11320.
- 2-Oxoglutarate => Succinyl-CoA. 2-Oxoglutarate + CoA + NAD+ <=> Succinyl-CoA + CO2 + NADH + H+ (R08549, EC 1.2.1.105). Catalysed by dihydrolipoyl dehydrogenase: BB347_13020.
- alpha-D-Glucose 6-phosphate <=> beta-D-Fructose 6-phosphate (R02740, EC 5.3.1.9). Catalysed by glucose-6-phosphate isomerase: BB347_00810.
- L-Serine => Ammonia + Pyruvate. L-Serine <=> Pyruvate + Ammonia (R00220, EC 4.3.1.19). Catalysed by threonine dehydratase: BB347_08930, BB347_10070.
- Formate => CO2. Formate + NAD+ <=> H+ + CO2 + NADH (R00519, EC 1.17.1.9). Catalysed by formate dehydrogenase major subunit: BB347_10550; formate dehydrogenase iron-sulfur subunit: BB347_10555.

Modules complete in this genome
- Cysteine biosynthesis, serine => cysteine (M00021)
- Citrate cycle, first carbon oxidation, oxaloacetate => 2-oxoglutarate (M00010)
- Citrate cycle, second carbon oxidation, 2-oxoglutarate => oxaloacetate (M00011)
- Glycolysis, core module involving three-carbon compounds (M00002)
- PRPP biosynthesis, ribose-5P => PRPP (M00005)
- Citrate cycle (TCA cycle, Krebs cycle) (M00009)
- Propanoyl-CoA metabolism, propanoyl-CoA => succinyl-CoA (M00741)
- Glycine cleavage system (M00621)
- CAM (Crassulacean acid metabolism), dark (M00168)
- Pyruvate oxidation, pyruvate => acetyl-CoA (M00307)
